ecModel_batch (SysBioChalmers/EnzymeConstrained_humanModels): Bile acid recycling
Organism: Homo sapiens
57 reactions and 15 genes.

- ATP [cytosol] + bilirubin-bisglucuronoside [cytosol] + H2O [cytosol] -> ADP [cytosol] + bilirubin-bisglucuronoside [extracellular] + Pi [cytosol]. HMR_1896, encoded by ABCC2 or ABCC1.
- H2O [cytosol] + sulfoglycolithocholate [cytosol] + 4.2867e-05 prot_P08842 [extracellular] -> glycolithocholate [cytosol] + H+ [cytosol] + sulfate [cytosol]. (No1), encoded by STS.
- 2 ATP [cytosol] + chenodiol [cytosol] + 2 H2O [cytosol] -> 2 ADP [cytosol] + chenodiol [extracellular] + 2 Pi [cytosol]. HMR_1853, encoded by ABCC2 or ABCC1.
- chenodiol [extracellular] + 2 Na+ [extracellular] -> chenodiol [cytosol] + 2 Na+ [cytosol]. HMR_1864, encoded by SLC10A1 or SLC10A2.
- chenodiol [cytosol] + glutathionyl-leukotriene C4 [extracellular] + HCO3- [extracellular] -> chenodiol [extracellular] + glutathionyl-leukotriene C4 [cytosol] + HCO3- [cytosol]. (reversible), encoded by SLC7A9 or SLCO1A2 or SLCO1B3.
- chenodiol [extracellular] + glutathionyl-leukotriene C4 [cytosol] + HCO3- [cytosol] -> chenodiol [cytosol] + glutathionyl-leukotriene C4 [extracellular] + HCO3- [extracellular]. HMR_1886, encoded by SLC7A9 or SLCO1A2 or SLCO1B3.
- chenodiol [cytosol] + HCO3- [extracellular] + S-glutathionyl-2-4-dinitrobenzene [extracellular] -> chenodiol [extracellular] + HCO3- [cytosol] + S-glutathionyl-2-4-dinitrobenzene [cytosol]. (reversible), encoded by SLC7A9 or SLCO1A2 or SLCO1B3.
- chenodiol [extracellular] + HCO3- [cytosol] + S-glutathionyl-2-4-dinitrobenzene [cytosol] -> chenodiol [cytosol] + HCO3- [extracellular] + S-glutathionyl-2-4-dinitrobenzene [extracellular]. HMR_1887, encoded by SLC7A9 or SLCO1A2 or SLCO1B3.
- chenodiol [cytosol] + HCO3- [extracellular] + S-glutathionyl-ethacrynic acid [extracellular] -> chenodiol [extracellular] + HCO3- [cytosol] + S-glutathionyl-ethacrynic acid [cytosol]. (reversible), encoded by SLC7A9 or SLCO1A2 or SLCO1B3.
- chenodiol [extracellular] + HCO3- [cytosol] + S-glutathionyl-ethacrynic acid [cytosol] -> chenodiol [cytosol] + HCO3- [extracellular] + S-glutathionyl-ethacrynic acid [extracellular]. HMR_1888, encoded by SLC7A9 or SLCO1A2 or SLCO1B3.
- cholate [cytosol] + GSH [extracellular] + HCO3- [extracellular] -> cholate [extracellular] + GSH [cytosol] + HCO3- [cytosol]. (reversible), encoded by SLC7A9 or SLCO1A2 or SLCO1B3.
- cholate [extracellular] + GSH [cytosol] + HCO3- [cytosol] -> cholate [cytosol] + GSH [extracellular] + HCO3- [extracellular]. HMR_1875, encoded by SLC7A9 or SLCO1A2 or SLCO1B3.
- cholate [cytosol] + glutathionyl-leukotriene C4 [extracellular] + HCO3- [extracellular] -> cholate [extracellular] + glutathionyl-leukotriene C4 [cytosol] + HCO3- [cytosol]. (reversible), encoded by SLC7A9 or SLCO1A2 or SLCO1B3.
- cholate [extracellular] + glutathionyl-leukotriene C4 [cytosol] + HCO3- [cytosol] -> cholate [cytosol] + glutathionyl-leukotriene C4 [extracellular] + HCO3- [extracellular]. HMR_1880, encoded by SLC7A9 or SLCO1A2 or SLCO1B3.
- cholate [cytosol] + HCO3- [extracellular] + S-glutathionyl-2-4-dinitrobenzene [extracellular] -> cholate [extracellular] + HCO3- [cytosol] + S-glutathionyl-2-4-dinitrobenzene [cytosol]. (reversible), encoded by SLC7A9 or SLCO1A2 or SLCO1B3.
- cholate [extracellular] + HCO3- [cytosol] + S-glutathionyl-2-4-dinitrobenzene [cytosol] -> cholate [cytosol] + HCO3- [extracellular] + S-glutathionyl-2-4-dinitrobenzene [extracellular]. HMR_1881, encoded by SLC7A9 or SLCO1A2 or SLCO1B3.
- cholate [cytosol] + HCO3- [extracellular] + S-glutathionyl-ethacrynic acid [extracellular] -> cholate [extracellular] + HCO3- [cytosol] + S-glutathionyl-ethacrynic acid [cytosol]. (reversible), encoded by SLC7A9 or SLCO1A2 or SLCO1B3.
- cholate [extracellular] + HCO3- [cytosol] + S-glutathionyl-ethacrynic acid [cytosol] -> cholate [cytosol] + HCO3- [extracellular] + S-glutathionyl-ethacrynic acid [extracellular]. HMR_1882, encoded by SLC7A9 or SLCO1A2 or SLCO1B3.
- glycocholate [cytosol] + GSH [extracellular] + HCO3- [extracellular] -> glycocholate [extracellular] + GSH [cytosol] + HCO3- [cytosol]. (reversible), encoded by SLC7A9 or SLCO1A2 or SLCO1B3.
- glycocholate [extracellular] + Na+ [extracellular] -> glycocholate [cytosol] + Na+ [cytosol]. HMR_1862, encoded by SLC10A1 or SLC10A2.
- ATP [cytosol] + glycocholate [cytosol] + H2O [cytosol] -> ADP [cytosol] + glycocholate [extracellular] + Pi [cytosol]. HMR_1868, encoded by ABCB11 or ABCC3 or ABCC4 or SLC51A or SLC51B.
- glycocholate [extracellular] + 2 Na+ [extracellular] -> glycocholate [cytosol] + 2 Na+ [cytosol]. HMR_1863, encoded by SLC10A1 or SLC10A2.
- glutathionyl-leukotriene C4 [extracellular] + glycocholate [cytosol] + HCO3- [extracellular] -> glutathionyl-leukotriene C4 [cytosol] + glycocholate [extracellular] + HCO3- [cytosol]. (reversible), encoded by SLC7A9 or SLCO1A2 or SLCO1B3.
- glutathionyl-leukotriene C4 [cytosol] + glycocholate [extracellular] + HCO3- [cytosol] -> glutathionyl-leukotriene C4 [extracellular] + glycocholate [cytosol] + HCO3- [extracellular]. HMR_1883, encoded by SLC7A9 or SLCO1A2 or SLCO1B3.
- glutathionyl-leukotriene C4 [extracellular] + HCO3- [extracellular] + taurocholate [cytosol] -> glutathionyl-leukotriene C4 [cytosol] + HCO3- [cytosol] + taurocholate [extracellular]. (reversible), encoded by SLC7A9 or SLCO1A2 or SLCO1B3.
- glutathionyl-leukotriene C4 [cytosol] + HCO3- [cytosol] + taurocholate [extracellular] -> glutathionyl-leukotriene C4 [extracellular] + HCO3- [extracellular] + taurocholate [cytosol]. HMR_1889, encoded by SLC7A9 or SLCO1A2 or SLCO1B3.
- glutathionyl-leukotriene C4 [extracellular] + HCO3- [extracellular] + taurochenodeoxycholate [cytosol] -> glutathionyl-leukotriene C4 [cytosol] + HCO3- [cytosol] + taurochenodeoxycholate [extracellular]. (reversible), encoded by SLC7A9 or SLCO1A2 or SLCO1B3.
- glutathionyl-leukotriene C4 [cytosol] + HCO3- [cytosol] + taurochenodeoxycholate [extracellular] -> glutathionyl-leukotriene C4 [extracellular] + HCO3- [extracellular] + taurochenodeoxycholate [cytosol]. HMR_1892, encoded by SLC7A9 or SLCO1A2 or SLCO1B3.
- GSH [extracellular] + HCO3- [extracellular] + taurocholate [cytosol] -> GSH [cytosol] + HCO3- [cytosol] + taurocholate [extracellular]. (reversible), encoded by SLC7A9 or SLCO1A2 or SLCO1B3.
- glycocholate [extracellular] + GSH [cytosol] + HCO3- [cytosol] -> glycocholate [cytosol] + GSH [extracellular] + HCO3- [extracellular]. HMR_1876, encoded by SLC7A9 or SLCO1A2 or SLCO1B3.
- glycocholate [cytosol] + HCO3- [extracellular] + S-glutathionyl-2-4-dinitrobenzene [extracellular] -> glycocholate [extracellular] + HCO3- [cytosol] + S-glutathionyl-2-4-dinitrobenzene [cytosol]. (reversible), encoded by SLC7A9 or SLCO1A2 or SLCO1B3.
- glycocholate [extracellular] + HCO3- [cytosol] + S-glutathionyl-2-4-dinitrobenzene [cytosol] -> glycocholate [cytosol] + HCO3- [extracellular] + S-glutathionyl-2-4-dinitrobenzene [extracellular]. HMR_1884, encoded by SLC7A9 or SLCO1A2 or SLCO1B3.
- glycocholate [cytosol] + HCO3- [extracellular] + S-glutathionyl-ethacrynic acid [extracellular] -> glycocholate [extracellular] + HCO3- [cytosol] + S-glutathionyl-ethacrynic acid [cytosol]. (reversible), encoded by SLC7A9 or SLCO1A2 or SLCO1B3.
- glycocholate [extracellular] + HCO3- [cytosol] + S-glutathionyl-ethacrynic acid [cytosol] -> glycocholate [cytosol] + HCO3- [extracellular] + S-glutathionyl-ethacrynic acid [extracellular]. HMR_1885, encoded by SLC7A9 or SLCO1A2 or SLCO1B3.
- GSH [extracellular] + HCO3- [extracellular] + taurochenodeoxycholate [cytosol] -> GSH [cytosol] + HCO3- [cytosol] + taurochenodeoxycholate [extracellular]. (reversible), encoded by SLC7A9 or SLCO1A2 or SLCO1B3.
- GSH [cytosol] + HCO3- [cytosol] + taurocholate [extracellular] -> GSH [extracellular] + HCO3- [extracellular] + taurocholate [cytosol]. HMR_1877, encoded by SLC7A9 or SLCO1A2 or SLCO1B3.
- HCO3- [extracellular] + S-glutathionyl-2-4-dinitrobenzene [extracellular] + taurocholate [cytosol] -> HCO3- [cytosol] + S-glutathionyl-2-4-dinitrobenzene [cytosol] + taurocholate [extracellular]. (reversible), encoded by SLC7A9 or SLCO1A2 or SLCO1B3.
- GSH [cytosol] + HCO3- [cytosol] + taurochenodeoxycholate [extracellular] -> GSH [extracellular] + HCO3- [extracellular] + taurochenodeoxycholate [cytosol]. HMR_1879, encoded by SLC7A9 or SLCO1A2 or SLCO1B3.
- HCO3- [extracellular] + S-glutathionyl-ethacrynic acid [extracellular] + taurocholate [cytosol] -> HCO3- [cytosol] + S-glutathionyl-ethacrynic acid [cytosol] + taurocholate [extracellular]. (reversible), encoded by SLC7A9 or SLCO1A2 or SLCO1B3.
- HCO3- [cytosol] + S-glutathionyl-2-4-dinitrobenzene [cytosol] + taurocholate [extracellular] -> HCO3- [extracellular] + S-glutathionyl-2-4-dinitrobenzene [extracellular] + taurocholate [cytosol]. HMR_1890, encoded by SLC7A9 or SLCO1A2 or SLCO1B3.
- HCO3- [extracellular] + S-glutathionyl-2-4-dinitrobenzene [extracellular] + taurochenodeoxycholate [cytosol] -> HCO3- [cytosol] + S-glutathionyl-2-4-dinitrobenzene [cytosol] + taurochenodeoxycholate [extracellular]. (reversible), encoded by SLC7A9 or SLCO1A2 or SLCO1B3.
- HCO3- [cytosol] + S-glutathionyl-ethacrynic acid [cytosol] + taurocholate [extracellular] -> HCO3- [extracellular] + S-glutathionyl-ethacrynic acid [extracellular] + taurocholate [cytosol]. HMR_1891, encoded by SLC7A9 or SLCO1A2 or SLCO1B3.
- HCO3- [extracellular] + S-glutathionyl-ethacrynic acid [extracellular] + taurochenodeoxycholate [cytosol] -> HCO3- [cytosol] + S-glutathionyl-ethacrynic acid [cytosol] + taurochenodeoxycholate [extracellular]. (reversible), encoded by SLC7A9 or SLCO1A2 or SLCO1B3.
- HCO3- [cytosol] + S-glutathionyl-2-4-dinitrobenzene [cytosol] + taurochenodeoxycholate [extracellular] -> HCO3- [extracellular] + S-glutathionyl-2-4-dinitrobenzene [extracellular] + taurochenodeoxycholate [cytosol]. HMR_1893, encoded by SLC7A9 or SLCO1A2 or SLCO1B3.
- ATP [cytosol] + H2O [cytosol] + taurochenodeoxycholate [cytosol] -> ADP [cytosol] + Pi [cytosol] + taurochenodeoxycholate [extracellular]. HMR_1872, encoded by ABCB11 or ABCC1 or ABCC3 or ABCC4 or SLC51A or SLC51B.
- 2 Na+ [extracellular] + taurochenodeoxycholate [extracellular] -> 2 Na+ [cytosol] + taurochenodeoxycholate [cytosol]. HMR_1866, encoded by SLC10A1 or SLC10A2.
- HCO3- [cytosol] + S-glutathionyl-ethacrynic acid [cytosol] + taurochenodeoxycholate [extracellular] -> HCO3- [extracellular] + S-glutathionyl-ethacrynic acid [extracellular] + taurochenodeoxycholate [cytosol]. HMR_1894, encoded by SLC7A9 or SLCO1A2 or SLCO1B3.
- ATP [cytosol] + H2O [cytosol] + taurocholate [cytosol] -> ADP [cytosol] + Pi [cytosol] + taurocholate [extracellular]. HMR_1870, encoded by ABCB11 or ABCC3 or ABCC4 or SLC51A or SLC51B.
- 2 Na+ [extracellular] + taurocholate [extracellular] -> 2 Na+ [cytosol] + taurocholate [cytosol]. HMR_1865, encoded by SLC10A1 or SLC10A2.
- glycochenodeoxycholate [extracellular] + 2 Na+ [extracellular] -> glycochenodeoxycholate [cytosol] + 2 Na+ [cytosol]. HMR_1867, encoded by SLC10A1 or SLC10A2.
- ATP [cytosol] + glycochenodeoxycholate [cytosol] + H2O [cytosol] -> ADP [cytosol] + glycochenodeoxycholate [extracellular] + Pi [cytosol]. HMR_1874, encoded by ABCB11 or ABCC3 or ABCC4 or SLC51A or SLC51B.
- AMP + choloyl-CoA + PPi -> pmet_HMR_1848 in the endoplasmic reticulum. (arm), encoded by SLC27A5 or SLC27A2.
- 0.00017815 prot_Q9Y2P5 [extracellular] + pmet_HMR_1848 [endoplasmic reticulum] -> ATP [endoplasmic reticulum] + cholate [endoplasmic reticulum] + CoA [endoplasmic reticulum]. (No1), encoded by SLC27A5.
- ATP + cholate + CoA -> pmet_HMR_1848_REV in the endoplasmic reticulum. (reversible) (arm), encoded by SLC27A5 or SLC27A2.
- 0.00017815 prot_Q9Y2P5 [extracellular] + pmet_HMR_1848_REV [endoplasmic reticulum] -> AMP [endoplasmic reticulum] + choloyl-CoA [endoplasmic reticulum] + PPi [endoplasmic reticulum]. (reversible) (No1), encoded by SLC27A5.
- 0.0095785 prot_O14975 [extracellular] + pmet_HMR_1848_REV [endoplasmic reticulum] -> AMP [endoplasmic reticulum] + choloyl-CoA [endoplasmic reticulum] + PPi [endoplasmic reticulum]. (reversible) (No2), encoded by SLC27A2.
- 0.00023148 prot_O14975 [extracellular] + pmet_HMR_1848 [endoplasmic reticulum] -> ATP [endoplasmic reticulum] + cholate [endoplasmic reticulum] + CoA [endoplasmic reticulum]. (No2), encoded by SLC27A2.